AGORA2 Salmonella enterica subsp enterica serovar Enteritidis str 543463 40 18: Fructose and mannose metabolism
Organism: Salmonella enterica subsp enterica serovar Enteritidis str 543463 40 18
19 reactions and 20 genes.

1. D-Fructose 1-Phosphate D-Glyceraldehyde-3-Phosphate-Lyase (FBA2), EC 4.1.2.13
   D-Fructose 1-phosphate ⇌ Dihydroxyacetone phosphate + D-Glyceraldehyde  (cytosol)
   Genes: SEEE4018_RS36165
   Rhea 30854; KEGG R02568; MetaNetX MNXR99460

2. L-fuculose 1-phosphate aldolase (FCLPA), EC 4.1.2.17
   L-Fuculose 1-phosphate ⇌ Dihydroxyacetone phosphate + (S)-lactaldehyde  (cytosol)
   Genes: SEEE4018_RS35690
   MetaNetX MNXR82812

3. Rhamnulose-1-phosphate aldolase (RMPA), EC 4.1.2.19
   L-Rhamnulose 1-phosphate ⇌ Dihydroxyacetone phosphate + (S)-lactaldehyde  (cytosol)
   Genes: SEEE4018_RS27145
   MetaNetX MNXR84117

4. L-fucose isomerase (FCI), EC 5.3.1.25
   L-fucose ⇌ L-fuculose  (cytosol)
   Genes: SEEE4018_RS35700
   MetaNetX MNXR2192

5. L-fuculokinase (FCLK), EC 2.7.1.51
   ATP + L-fuculose → ADP + L-Fuculose 1-phosphate + H+  (cytosol)
   Genes: SEEE4018_RS35705
   MetaNetX MNXR2193

6. Hexokinase (D-Mannose:ATP) (HEX4), EC 2.7.1.1, 2.7.1.7
   ATP + D-Mannose → ADP + H+ + D-Mannose 6-phosphate  (cytosol)
   Rhea 11031; KEGG R01326; MetaNetX MNXR95795

7. Mannose-6-Phosphate Isomerase (MAN6PI), EC 5.3.1.8
   D-Mannose 6-phosphate ⇌ D-Fructose 6-phosphate  (cytosol)
   Genes: SEEE4018_RS27990 or SEEE4018_RS27015 or SEEE4018_RS27460 or SEEE4018_RS25905
   KEGG R01819; MetaNetX MNXR101382

8. mannitol-1-phosphate 5-dehydrogenase (M1PD), EC 1.1.1.17
   D-Mannitol 1-phosphate + NAD+ ⇌ D-Fructose 6-phosphate + H+ + NADH  (cytosol)
   Genes: SEEE4018_RS38185
   MetaNetX MNXR83262

9. sorbitol-6-phosphate dehydrogenase (SBTPD), EC 1.1.1.140
   NAD+ + D-Sorbitol 6-phosphate ⇌ D-Fructose 6-phosphate + H+ + NADH  (cytosol)
   Genes: SEEE4018_RS35010
   MetaNetX MNXR84172

10. Phosphomannomutase (PMANM), EC 5.4.2.8
   D-Mannose 1-phosphate ⇌ D-Mannose 6-phosphate  (cytosol)
   Genes: SEEE4018_RS25900 or SEEE4018_RS27455
   Rhea 11143; KEGG R01818; MetaNetX MNXR101729

11. Mannose-1-Phosphate Guanylyltransferase (GDP) (MAN1PT2), EC 2.7.7.22
   GDP + H+ + D-Mannose 1-phosphate → GDP-alpha-D-mannose(2-) + phosphate  (cytosol)
   Genes: SEEE4018_RS25905 or SEEE4018_RS27460
   Rhea 12908; KEGG R00883; MetaNetX MNXR101376

12. GDP-D-Mannose Dehydratase (GMAND), EC 4.2.1.47
   GDP-alpha-D-mannose(2-) → GDP-4-dehydro-6-deoxy-alpha-D-mannose(2-) + H2O  (cytosol)
   Genes: SEEE4018_RS27480
   Rhea 23823; KEGG R00888; MetaNetX MNXR100377

13. GDP-L-Fucose Synthase (GFUCS), EC 1.1.1.271
   GDP-4-dehydro-6-deoxy-alpha-D-mannose(2-) + H+ + NADPH → GDP-L-fucose(2-) + NADP+  (cytosol)
   Genes: SEEE4018_RS27475
   Rhea 18888; KEGG R05692; MetaNetX MNXR100108

14. Alpha-galactosidase (EC 3.2.1.22) (MANA4)
   H2O + mannotriose (beta-1,4) ⇌ D-Galactose + Melibiose  (cytosol)
   Genes: SEEE4018_RS30150
   MetaNetX MNXR79744

15. L-rhamnose isomerase (RMI), EC 5.3.1.14
   L-Rhamnose ⇌ L-Rhamnulose  (cytosol)
   Genes: SEEE4018_RS27140
   MetaNetX MNXR4630

16. rhamnulokinase (RMK), EC 2.7.1.5
   ATP + L-Rhamnulose → ADP + H+ + L-Rhamnulose 1-phosphate  (cytosol)
   Genes: SEEE4018_RS27135
   MetaNetX MNXR4631

17. D-Sorbitol Dehydrogenase (D-Fructose Producing) (SBTD_D2), EC 1.1.1.14, 1.1.1.15
   NAD+ + D-glucitol → D-Fructose + H+ + NADH  (cytosol)
   KEGG R00875; MetaNetX MNXR104283

18. Hexokinase (D-Fructose:ATP) (HEX7), EC 2.7.1.1, 2.7.1.4
   ATP + D-Fructose → ADP + D-Fructose 6-phosphate + H+  (cytosol)
   Genes: SEEE4018_RS27035
   KEGG R00867; MetaNetX MNXR100614

19. xylose isomerase (XYLI2), EC 5.3.1.5
   D-glucose ⇌ D-Fructose  (cytosol)
   Genes: SEEE4018_RS38060
   MetaNetX MNXR93649

Genes: SEEE4018_RS36165, SEEE4018_RS35700, SEEE4018_RS35705, SEEE4018_RS35690, SEEE4018_RS27475, SEEE4018_RS27480, SEEE4018_RS27035, SEEE4018_RS38185, SEEE4018_RS25905, SEEE4018_RS27460, SEEE4018_RS27990, SEEE4018_RS27015, SEEE4018_RS30150, SEEE4018_RS25900, SEEE4018_RS27455, SEEE4018_RS27140, SEEE4018_RS27135, SEEE4018_RS27145, SEEE4018_RS35010, SEEE4018_RS38060